alpha-Linolenic acid metabolism in Bacteroides sp. CAG:875 & sp. 2789STDY5834845 (metagenomic species pangenome msp_0101)
Subsystem of Gut microbiome atlas model msp_0101, a genome-scale metabolic model of Bacteroides sp. CAG:875 & sp. 2789STDY5834845 (metagenomic species pangenome msp_0101). It holds 3 reactions.
The model file names no subsystems; reactions are grouped by the subsystem or pathway that their identifiers have in BiGG, VMH, KEGG or MetaCyc, so a group may be only a fragment of its pathway.

1. rxn07679, EC 4.2.1.17, 4.2.1.74
   H2O + trans-2-Enoyl-OPC8-CoA => 3-Hydroxy-OPC8-CoA  (cytosol)

2. rxn07683, EC 4.2.1.17, 4.2.1.74
   H2O + trans-2-Enoyl-OPC6-CoA => 3-Hydroxy-OPC6-CoA  (cytosol)

3. rxn07687, EC 4.2.1.17, 4.2.1.74
   H2O + trans-2-Enoyl-OPC4-CoA => 3-Hydroxy-OPC4-CoA  (cytosol)